Biotin metabolism in Bacillus sonorensis L12
Subsystem of AGORA 1.03 Bacillus sonorensis L12, a genome-scale metabolic model of Bacillus sonorensis L12. It holds 7 reactions and 10 genes.

1. 8-amino-7-oxononanoate synthase (AOXSr), EC 2.3.1.47
   L-alanine + H+ + Pimeloyl-CoA <=> 8-Amino-7-oxononanoate + CO2 + CoA  (cytosol)
   Genes: g.31657.CDS.968

2. adenosylmethionine-8-amino-7-oxononanoate transaminase (AMAOTr), EC 2.6.1.62
   8-Amino-7-oxononanoate + S-Adenosyl-L-methionine <=> S-Adenosyl-4-methylthio-2-oxobutanoate + 7,8-Diaminononanoate  (cytosol)
   Genes: 1274524.3.peg.1502 or 1274524.3.peg.622

3. dethiobiotin synthase (DBTS), EC 6.3.3.3
   ATP + CO2 + 7,8-Diaminononanoate => ADP + Dethiobiotin + 3 H+ + phosphate  (cytosol)
   Genes: 1274524.3.peg.1504

4. Biotin synthase (BTS4), EC 2.8.1.6
   S-Adenosyl-L-methionine + Dethiobiotin + Sulfur => Biotin + 5-Deoxyadenosine + H+ + L-methionine  (cytosol)
   Genes: 1274524.3.peg.1505

5. 8-amino-7-oxononanoate synthase (pimeloyl-ACP) (AOXSr2), EC 2.3.1.47
   L-alanine + H+ + Pimeloyl-ACP <=> 8-Amino-7-oxononanoate + acyl carrier protein + CO2  (cytosol)
   Genes: 1274524.3.peg.1503

6. biotin-carboxyl-carrier-protein:carbon-dioxide ligase (ADP-forming) (BTNCLi)
   Holocarboxylase (biotin covalent bound to Lys residue of apoC) + ATP + Bicarbonate => ADP + Carboxybiotin-carboxyl-carrier protein + H+ + phosphate  (cytosol)
   Genes: g.31657.CDS.918 and unknown gene and g.31657.CDS.1063 and g.31657.CDS.457

7. Biotinidase (Biotin) (BTND1), EC 3.5.1.12
   Biocytin + H2O => Biotin + L-lysinium(1+)  (cytosol)
   Genes: g.31657.CDS.820